Folate biosynthesis in an organism or community that the file does not name
Subsystem of SRR9206423.asm1 (Gibbons-Lab/2021_microbiome_course_data), a genome-scale metabolic model of an organism or community that the file does not name. It holds 6 reactions and 4 genes.
The model file names no subsystems; reactions are grouped by the subsystem or pathway that their identifiers have in BiGG, VMH, KEGG or MetaCyc, so a group may be only a fragment of its pathway.

- 4-aminobenzoate-glutamate + H2O + H+ <-> 4-Aminobenzoate + D-Glutamate in the cytosol. DACL, no gene assigned.
- 2 Amino 4 hydroxy 6 hydroxymethyl 7 8 dihydropteridine + 4-Aminobenzoate -> Dihydropteroate + H2O in the cytosol. Dihydropteroate synthase, encoded by k141_98_143. MetaNetX MNXR142732.
- Folate + H+ + NADH -> 7,8-Dihydrofolate + NAD+ in the cytosol. Dihydrofolate:NAD+ oxidoreductase (EC 1.5.1.3), encoded by k141_137_214. KEGG R02235; MetaNetX MNXR97399.
- Dihydroneopterin -> 2 Amino 4 hydroxy 6 hydroxymethyl 7 8 dihydropteridine + Glycolaldehyde in the cytosol. Dihydroneopterin aldolase, encoded by k141_35_42 or k141_38_12. MetaNetX MNXR138235.
- Folate + 2 H+ + 2 NADH -> 2 NAD+ + 5,6,7,8-Tetrahydrofolate in the cytosol. 5,6,7,8-Tetrahydrofolate:NAD+ oxidoreductase (EC 1.5.1.3), encoded by k141_137_214. KEGG R00937; MetaNetX MNXR104809.
- Folate + 2 H+ + 2 NADPH -> 2 NADP+ + 5,6,7,8-Tetrahydrofolate in the cytosol. 5,6,7,8-Tetrahydrofolate:NADP+ oxidoreductase (EC 1.5.1.3), encoded by k141_137_214. KEGG R00940; MetaNetX MNXR104810.